SRR9206144.asm1 (Gibbons-Lab/2021_microbiome_course_data): Starch and sucrose metabolism
Organism: an organism or community that the file does not name
5 reactions and 7 genes.
The model file names no subsystems; reactions are grouped by the subsystem or pathway that their identifiers have in BiGG, VMH, KEGG or MetaCyc, so a group may be only a fragment of its pathway.

- Cellobiose + H2O <-> 2 D-Glucose in the cytosol. Beta-glucosidase (EC 3.2.1.21, 3.2.1.74), encoded by k141_110_28 or k141_96_33.
- H2O + Maltose 6'-phosphate <-> D-Glucose 6-phosphate + D-Glucose in the cytosol. Maltose 6  phosphate glucosidase (EC 3.2.1.122), no gene assigned.
- ATP + Cellobiose + H2O -> ADP + D-Glucose 6-phosphate + D-Glucose + H+ in the cytosol. Beta-glucoside kinase, encoded by k141_26_36.
- H2O + Maltose -> 2 D-Glucose in the cytosol. Alpha glucosidase (EC 3.2.1.20), encoded by k141_32_105 or k141_63_14 or k141_63_20.
- Beta D Glucose 1 phosphate -> D-Glucose 6-phosphate in the cytosol. PGMT_2, encoded by k141_22_54.

Genes: k141_110_28, k141_96_33, k141_26_36, k141_32_105, k141_63_14, k141_63_20, k141_22_54